One subsystem of Lactobacillus gasseri strain 494_LGAS (Tjmoutinho/Lactobacillus), a genome-scale metabolic model of Lactobacillus gasseri: 4 reactions and 4 genes.
The model file names no subsystems; reactions are grouped by the subsystem or pathway that their identifiers have in BiGG, VMH, KEGG or MetaCyc, so a group may be only a fragment of its pathway.

- H2O + LacCer <-> Galactose + Glucocerebroside in the cytosol. beta-D-Galactosyl-1,4-beta-D-glucosylceramide galactohydrolase (EC 3.2.1.23), encoded by 1596__SBML_DOT!SBML_DOT__peg_._494.
- H2O + LacCer <-> beta D-Galactose + Glucocerebroside in the cytosol. beta-D-Galactosyl-1,4-beta-D-glucosylceramide galactohydrolase (EC 3.2.1.23), encoded by 1596__SBML_DOT!SBML_DOT__peg_._494.
- H2O + Sphingomyelin <-> H+ + Ceramide + Phosphocholine in the cytosol. Sphingomyelin cholinephosphohydrolase (EC 3.1.4.12), encoded by 1596__SBML_DOT!SBML_DOT__peg_._1579.
- Neu5Ac + Cerebroside <-> H2O + GM4 in the cytosol. Acylneuraminyl hydrolase (EC 3.2.1.18), encoded by 1596__SBML_DOT!SBML_DOT__peg_._1971 or 1596__SBML_DOT!SBML_DOT__peg_._3355.

Subsystem: Sphingolipid metabolism